De Novo Triacylglycerol Biosynthesis TG(8:0/13:0/13:0) (SMP0026770, PW027645)

Organism: Homo sapiens
Category: Metabolic

Summary
A triglyceride (TG, triacylglycerol, TAG, or triacylglyceride) is an ester derived from glycerol and three fatty acids. Triglycerides are the main constituents of body fat in humans and other animals, as well as vegetable fat. They are also present in the blood to enable the bidirectional transference of adipose fat and blood glucose from the liver, and are a major component of human skin oils. (Wikipedia) De novo biosynthesis of triglycerides is also known as the phosphatidic acid pathway, and it is mainly associated with the liver and adipose tissue. All membrane-localized enzymes are coloured dark green in the image. First, dihydroxyacetone phosphate (or glycerone phosphate) from glycolysis is used by the cytosolic enzyme glycerol-3-phosphate dehydrogenase [NAD(+)] to synthesize sn-glycerol 3-phosphate. Second, the mitochondrial outer membrane enzyme glycerol-3-phosphate acyltransferase esterifies an acyl-group to the sn-1 position of sn-glycerol 3-phosphate to form 1-acyl-sn-glycerol 3-phosphate (lysophosphatidic acid or LPA). The next three steps are localized to the endoplasmic reticulum membrane. The enzyme 1-acyl-sn-glycerol-3-phosphate acyltransferase converts LPA into phosphatidic acid (1,2-diacyl-sn-glycerol 3-phosphate) by esterifying an acyl-group to the sn-2 position of the glycerol backbone. Next, magnesium-dependent phosphatidate phosphatase catalyzes the conversion of phosphatidic acid into diacylglycerol. Last, the enzyme diacylglycerol O-acyltransferase synthesizes triacylglycerol from diacylglycerol and a fatty acyl-CoA.

Proteins
Glycerol-3-phosphate acyltransferase 1, mitochondrial (GPAM, Q9HCL2); Glycerol-3-phosphate dehydrogenase [NAD(+)], cytoplasmic (GPD1, P21695); 1-acyl-sn-glycerol-3-phosphate acyltransferase alpha (AGPAT1, Q99943); Diacylglycerol O-acyltransferase 1 (DGAT1, O75907); Phosphatidate phosphatase LPIN1 (LPIN1, Q14693)

Metabolites
Coenzyme A; DG(8:0/13:0/0:0); Dihydroxyacetone phosphate; Glycerol 3-phosphate; Hydrogen Ion; LPA(8:0/0:0); NAD; NADH; Octanoyl-CoA; PA(8:0/13:0); Phosphate; TG(8:0/13:0/13:0); Tridecanoyl-CoA; Water

Reactions
1. NADH + Dihydroxyacetone phosphate + Hydrogen Ion => NAD + Glycerol 3-phosphate; catalyst: Glycerol-3-phosphate dehydrogenase [NAD(+)], cytoplasmic (GPD1)
2. Octanoyl-CoA + Glycerol 3-phosphate => Coenzyme A + LPA(8:0/0:0); catalyst: Glycerol-3-phosphate acyltransferase 1, mitochondrial (GPAM)
3. LPA(8:0/0:0) + Tridecanoyl-CoA => Coenzyme A + PA(8:0/13:0); catalyst: 1-acyl-sn-glycerol-3-phosphate acyltransferase alpha (AGPAT1)
4. Water + PA(8:0/13:0) => DG(8:0/13:0/0:0) + Phosphate; catalyst: Phosphatidate phosphatase LPIN1 (LPIN1)
5. DG(8:0/13:0/0:0) + Tridecanoyl-CoA => Coenzyme A + TG(8:0/13:0/13:0); catalyst: Diacylglycerol O-acyltransferase 1 (DGAT1)

Linked pathways
Glycolysis via Dihydroxyacetone phosphate

References
PMID 18238778, PMID 21873652, PMID 16214399, PMID 8944226, PMID 24549054, PMID 7772607, PMID 14702039, PMID 17974005